Pathway: Novobiocin biosynthesis - Acinetobacter baumannii SDF
KEGG pathway abm00401
Organism: Acinetobacter baumannii SDF (Prokaryotes > Bacteria > other Gammaproteobacteria > Acinetobacter)
Genes are placed on KEGG's reference pathway by orthology. The organism may not use every step.
Class: Metabolism > Biosynthesis of other secondary metabolites

Reactions
- L-Tyrosine <=> 3-(4-Hydroxyphenyl)pyruvate. L-Tyrosine + 2-Oxoglutarate <=> 3-(4-Hydroxyphenyl)pyruvate + L-Glutamate (R00734, EC 2.6.1.1, 2.6.1.57, 2.6.1.9). Catalysed by aspartate aminotransferase: aspC (ABSDF0966); histidinol-phosphate aminotransferase: hisC (ABSDF2838); aromatic-amino-acid transaminase: tyrB (ABSDF0089).
- Prephenate => 3-(4-Hydroxyphenyl)pyruvate. Prephenate + NAD+ <=> 3-(4-Hydroxyphenyl)pyruvate + CO2 + NADH + H+ (R01728, EC 1.3.1.12). Catalysed by cyclohexadieny/prephenate dehydrogenase / 3-phosphoshikimate 1-carboxyvinyltransferase: ABSDF1252.
